Cholesterol metabolism in an organism or community that the file does not name
Subsystem of iOpol (iAMB-RWTH-Aachen/Opol-GSMM), a genome-scale metabolic model of an organism or community that the file does not name. It holds 7 reactions and 6 genes.
The model file names no subsystems; reactions are grouped by the subsystem or pathway that their identifiers have in BiGG, VMH, KEGG or MetaCyc, so a group may be only a fragment of its pathway.

1. Hydroxymethylglutaryl CoA synthase, mitochondrial, EC 4.1.3.5
   H+ + CoA + Hydroxymethylglutaryl-CoA <=> H2O + Acetyl-CoA + Acetoacetyl-CoA  (mitochondrion)
   Genes: OGAPODRAFT_16399

2. acetyl-CoA C-acetyltransferase, mitochondrial, EC 2.3.1.9
   CoA + Acetoacetyl-CoA => 2 Acetyl-CoA  (peroxisome)

3. hydroxymethylglutaryl-CoA lyase, EC 4.1.3.4
   Hydroxymethylglutaryl-CoA => Acetyl-CoA + Acetoacetate  (mitochondrion)

4. farnesyltranstransferase, EC 2.5.1.29
   Farnesyl diphosphate + Isopentenyl diphosphate => Diphosphate + Geranylgeranyl diphosphate  (cytosol)
   Genes: OGAPODRAFT_10669

5. Hydroxymethylglutaryl CoA synthase, EC 2.3.3.10
   H+ + CoA + Hydroxymethylglutaryl-CoA <=> H2O + Acetyl-CoA + Acetoacetyl-CoA  (cytosol)
   Genes: OGAPODRAFT_16399

6. cytochrome P450 lanosterol 14-alpha-demethylase (NADP), EC 1.14.13.70
   2 H+ + 3 NADPH + 3 Oxygen + Lanosterol => 4 H2O + 3 NADP + Formate + 4,4-dimethylcholesta-8,14,24-trienol  (cytosol)
   Genes: OGAPODRAFT_16318 or OGAPODRAFT_74645 or OGAPODRAFT_16447

7. Squalene epoxidase, endoplasmic reticular (NADP), EC 1.14.99.7
   NADPH + H+ + Oxygen + Squalene => H2O + NADP + (S)-2,3-Epoxysqualene  (endoplasmic reticulum)
   Genes: OGAPODRAFT_16447 or OGAPODRAFT_17351

Genes: OGAPODRAFT_16399, OGAPODRAFT_10669, OGAPODRAFT_16318, OGAPODRAFT_74645, OGAPODRAFT_16447, OGAPODRAFT_17351